Pinene, camphor and geraniol degradation - Burkholderia pseudomallei K96243
KEGG pathway bps00907
Organism: Burkholderia pseudomallei K96243 (Prokaryotes > Bacteria > Betaproteobacteria > Burkholderia)
Projected from a reference pathway through KEGG orthologs, so not all of it need apply to this organism.
Class: Metabolism > Metabolism of terpenoids and polyketides

## Reactions
* Geranoyl-CoA => 3-(4-Methylpent-3-en-1-yl)pent-2-enedioyl-CoA. ATP + Geranoyl-CoA + HCO3- <=> ADP + Orthophosphate + 3-(4-Methylpent-3-en-1-yl)pent-2-enedioyl-CoA (R03494, EC 6.4.1.5). Catalysed by geranyl-CoA carboxylase alpha subunit: BPSS2034; geranyl-CoA carboxylase beta subunit: BPSS2031.
* 3-(4-Methylpent-3-en-1-yl)pent-2-enedioyl-CoA => 3-Hydroxy-3-(4-methylpent-3-en-1-yl)glutaryl-CoA. 3-Hydroxy-3-(4-methylpent-3-en-1-yl)glutaryl-CoA <=> 3-(4-Methylpent-3-en-1-yl)pent-2-enedioyl-CoA + H2O (R03493, EC 4.2.1.57). Catalysed by isohexenylglutaconyl-CoA hydratase: BPSS2033.
* 3-Hydroxy-3-(4-methylpent-3-en-1-yl)glutaryl-CoA => 7-Methyl-3-oxo-6-octenoyl-CoA. 3-Hydroxy-3-(4-methylpent-3-en-1-yl)glutaryl-CoA <=> 7-Methyl-3-oxo-6-octenoyl-CoA + Acetate (R08090, EC 4.1.3.4). Catalysed by hydroxymethylglutaryl-CoA lyase: BPSL0333.
* 7-Methyl-3-oxo-6-octenoyl-CoA => 5-Methylhex-4-enoyl-CoA. 7-Methyl-3-oxo-6-octenoyl-CoA + CoA <=> 5-Methylhex-4-enoyl-CoA + Acetyl-CoA (R08091, EC 2.3.1.16). Catalysed by acetyl-CoA acyltransferase: BPSL0650.
* (2E)-5-Methylhexa-2,4-dienoyl-CoA => 3-Hydroxy-5-methylhex-4-enoyl-CoA. (2E)-5-Methylhexa-2,4-dienoyl-CoA + H2O <=> 3-Hydroxy-5-methylhex-4-enoyl-CoA (R08093, EC 4.2.1.17). Catalysed by enoyl-CoA hydratase: paaF (BPSL3040); 3-hydroxyacyl-CoA dehydrogenase / enoyl-CoA hydratase / 3-hydroxybutyryl-CoA epimerase: BPSL0063.
* 3-Hydroxy-5-methylhex-4-enoyl-CoA => 5-Methyl-3-oxo-4-hexenoyl-CoA. 3-Hydroxy-5-methylhex-4-enoyl-CoA + NAD+ <=> 5-Methyl-3-oxo-4-hexenoyl-CoA + NADH + H+ (R08094, EC 1.1.1.35). Catalysed by 3-hydroxyacyl-CoA dehydrogenase / enoyl-CoA hydratase / 3-hydroxybutyryl-CoA epimerase: BPSL0063.
* 5-Methyl-3-oxo-4-hexenoyl-CoA => 3-Methylcrotonyl-CoA. 5-Methyl-3-oxo-4-hexenoyl-CoA + CoA <=> 3-Methylcrotonyl-CoA + Acetyl-CoA (R08095, EC 2.3.1.16). Catalysed by acetyl-CoA acyltransferase: BPSL0650.
* cis-2-Methyl-5-isopropylhexa-2,5-dienoyl-CoA => 3-Hydroxy-2,6-dimethyl-5-methylene-heptanoyl-CoA. cis-2-Methyl-5-isopropylhexa-2,5-dienoyl-CoA + H2O <=> 3-Hydroxy-2,6-dimethyl-5-methylene-heptanoyl-CoA (R06411, EC 4.2.1.17). Catalysed by enoyl-CoA hydratase: paaF; 3-hydroxyacyl-CoA dehydrogenase / enoyl-CoA hydratase / 3-hydroxybutyryl-CoA epimerase: BPSL0063.
* trans-2-Methyl-5-isopropylhexa-2,5-dienoyl-CoA => 3-Hydroxy-2,6-dimethyl-5-methylene-heptanoyl-CoA. trans-2-Methyl-5-isopropylhexa-2,5-dienoyl-CoA + H2O <=> 3-Hydroxy-2,6-dimethyl-5-methylene-heptanoyl-CoA (R06412, EC 4.2.1.17). Catalysed by enoyl-CoA hydratase: paaF; 3-hydroxyacyl-CoA dehydrogenase / enoyl-CoA hydratase / 3-hydroxybutyryl-CoA epimerase: BPSL0063.
* Links (R)-(+)-Citronellal and Citronellate. (R)-(+)-Citronellal + NAD+ + H2O <=> Citronellate + NADH + H+ (R08087, EC 1.2.1.-). Catalysed by citronellol/citronellal dehydrogenase: BPSS2030.
* Citronellyl-CoA => Geranoyl-CoA. Citronellyl-CoA + Acceptor <=> Geranoyl-CoA + Reduced acceptor (R08089, EC 1.3.99.-). Catalysed by citronellyl-CoA dehydrogenase: BPSS2032.
* Links (S)-(-)-Citronellal and Citronellate. (S)-(-)-Citronellal + NAD+ + H2O <=> Citronellate + NADH + H+ (R08096, EC 1.2.1.-). Catalysed by citronellol/citronellal dehydrogenase: BPSS2030.
* Links beta-Citronellol and (R)-(+)-Citronellal. beta-Citronellol + NAD+ <=> (R)-(+)-Citronellal + NADH + H+ (R10125, EC 1.1.1.-). Catalysed by citronellol/citronellal dehydrogenase: BPSS2030.
* Links (-)-Citronellol and (S)-(-)-Citronellal. (-)-Citronellol + NAD+ <=> (S)-(-)-Citronellal + NADH + H+ (R10126, EC 1.1.1.-). Catalysed by citronellol/citronellal dehydrogenase: BPSS2030.
